Glycolysis/gluconeogenesis in Homo sapiens
Subsystem of matlab (sysbiolux/ISB705MetabolicNetworkModeling), a genome-scale metabolic model of Homo sapiens. It holds 42 reactions and 79 genes.

1. Alcohol Dehydrogenase, Forward Rxn (Ethanol -> Acetaldehyde), EC 1.1.1.1
   NAD+ + Ethanol => H+ + NADH + Acetaldehyde  (cytosol)
   Genes: (ADH1B and ADH1C) or ADHFE1 or (ADH1B and ADH1A) or ADH4 or ADH6 or PTGR3 or ADH1C or ADH1A or ADH5 or ADH1B or ADH1C or PTGR3 or ADH7 or (ADH1C and ADH1A)
   Evidence: PMID 11762128, 12592711

2. Aldehyde Dehydrogenase (Acetaldehyde, NADP), EC 1.2.1.4
   H2O + NADP+ + Acetaldehyde => 2 H+ + NADPH + Acetate  (cytosol)
   Genes: ALDH9A1 or ALDH3B1 or ALDH3A1 or ALDH1A2 or ALDH1A2 or ALDH3B2 or ALDH1A2 or ALDH3A2 or ALDH1B1
   Evidence: PMID 12616643
   Note: See also ALDH1 (1.2.1.3); r0177

3. Acetyl Coenzyme A Synthetase, EC 6.2.1.1
   ATP + CoA + Acetate => Acetyl Coenzyme A + AMP + Diphosphate  (cytosol)
   Genes: AACS or ACSS2 or ACSS2
   Evidence: PMID 10843999, 12623130

4. Aldehyde Dehydrogenase (Acetaldehyde, NAD), EC 1.2.1.3
   H2O + NAD+ + Acetaldehyde => 2 H+ + NADH + Acetate  (cytosol)
   Genes: ALDH3A1 or ALDH7A1 or ALDH1A2 or ALDH3A2 or ALDH3B2 or ALDH1A2 or ALDH3B1 or ALDH1A1 or ALDH1A2 or ALDH9A1 or ALDH1A3 or ALDH1B1
   Evidence: PMID 12616643
   Note: Only acetaldehyde considered for now. See also 1.2.1.4. Wide specificity, including oxidation of D-glucuronolactone to D-glucarate. Formerly EC 1.1.1.70; r0176

5. Alcohol Dehydrogenase (Ethanol, NADP), Forward Reaction, EC 1.1.1.2
   NADP+ + Ethanol => H+ + NADPH + Acetaldehyde  (cytosol)
   Genes: AKR1A1 or AKR1A1
   Evidence: PMID 11003211, 14576493, 19382904, 19382905

6. Aldehyde Dehydrogenase (Acetylaldehyde, NAD), Mitochondrial, EC 1.2.1.3
   H2O + NAD+ + Acetaldehyde => 2 H+ + NADH + Acetate  (mitochondrion)
   Genes: ALDH1B1 or ALDH2
   Evidence: PMID 18983992, 18983993, 19382904, 19382905

7. Acetyl Coenzyme A Synthetase, EC 6.2.1.1
   CoA + ATP + Acetate => Acetyl Coenzyme A + AMP + Diphosphate  (mitochondrion)
   Genes: ACSS1
   Evidence: PMID 11150295, 4326157

8. Catalase A, Peroxisomal (Ethanol), EC 1.11.1.6
   Hydrogen Peroxide + Ethanol => Acetaldehyde + 2 H2O  (peroxisome)
   Genes: CAT
   Evidence: PMID 19382904, 19382905, 8769411

9. Ethanol Monooxygenase
   Oxygen + H+ + NADPH + Ethanol => 2 H2O + NADP+ + Acetaldehyde  (cytosol)
   Genes: CYP2E1
   Evidence: PMID 10620320, 17084996, 17084997
   Note: NCD. 10620320 - expression, fluorescence; 17084997 - biochemical

10. Glycerol-3-Phosphate Dehydrogenase (FAD), Mitochondrial, EC 1.1.99.5
   FAD [mitochondrion] + Glycerol 3-Phosphate [cytosol] => FADH2 [mitochondrion] + Dihydroxyacetone Phosphate [cytosol]
   Genes: GPD2
   Evidence: PMID 11385633, 8549872
   Note: replaces old version which contains redundant metabolite (gly3p) NCD split compartmentation NJ

11. Fructose-Bisphosphate Aldolase, EC 4.1.2.13
   D-Fructose 1,6-Bisphosphate <=> Dihydroxyacetone Phosphate + Glyceraldehyde 3-Phosphate  (cytosol)
   Genes: ALDOA or ALDOA or ALDOA or ALDOC or ALDOB
   Evidence: PMID 12626877, 6765112
   Note: 6765112 - fluorescence of presence in human brain

12. Triose-Phosphate Isomerase, EC 5.3.1.1
   Dihydroxyacetone Phosphate <=> Glyceraldehyde 3-Phosphate  (cytosol)
   Genes: TPI1 or TPI1P2
   Evidence: PMID 18456264, 18840520, 2579079, 999837
   Note: SMP. 18840520 - expression data; 18456264 - protein purification; 2579079 - genetic, homology; 999837 - biochemical

13. Glyceraldehyde-3-Phosphate Dehydrogenase, EC 1.2.1.12
   Orthophosphate + NAD+ + Glyceraldehyde 3-Phosphate <=> H+ + NADH + 3-Phospho-D-Glyceroyl Phosphate  (cytosol)
   Genes: GAPDH or GAPDHS
   Evidence: PMID 10714828
   Note: SMP. Same reaction as GAPDH, but localied to spermatids.  NOTE:  I think "glyceroyl" in this and many other reactions should be "glycerol".  There are "glyceroyl" compounds, but I don't think that is what is intended here.

14. Diphosphoglyceromutase, EC 5.4.2.1
   3-Phospho-D-Glyceroyl Phosphate <=> H+ + 2,3-Bisphosphonato-D-Glycerate  (cytosol)
   Genes: BPGM or PGAM1 or PGAM2 or PGAM2 or BPGM
   Evidence: PMID 15949708, 17052986

15. Diphosphoglycerate Phosphatase, EC 5.4.2.4
   H2O + 2,3-Bisphosphonato-D-Glycerate => Orthophosphate + 3-Phospho-D-Glycerate  (cytosol)
   Genes: BPGM or PGAM1 or PGAM2 or PGAM2 or BPGM
   Evidence: PMID 15949708, 17052986
   Note: added EC num; also EC 5.4.2.4 -- NCD

16. Phosphoglycerate Kinase, EC 2.7.2.3
   ATP + 3-Phospho-D-Glycerate <=> ADP + 3-Phospho-D-Glyceroyl Phosphate  (cytosol)
   Genes: PGK1 or MIA3 or PGK2

17. Acylphosphatase, EC 3.6.1.7
   H2O + 3-Phospho-D-Glyceroyl Phosphate => H+ + Orthophosphate + 3-Phospho-D-Glycerate  (cytosol)
   Genes: RWDD2A or ACYP2 or ACYP1 or ACYP1
   Evidence: PMID 3039264, 7796909
   Note: Reaction from KEGG: an acylphosphate + H2O -> a carboxylate + phosphate

18. Phosphoglycerate Mutase, EC 5.4.2.1
   2-Phospho-D-Glycerate <=> 3-Phospho-D-Glycerate  (cytosol)
   Genes: BPGM or PGAM1 or PGAM2 or PGAM2 or BPGM
   Evidence: PMID 254224, 28245076, 28245077

19. Pyruvate Dehydrogenase, EC 1.2.1, 1.2.1.51, 1.2.4.1
   NAD+ + CoA + Pyruvate => NADH + CO2 + Acetyl Coenzyme A  (mitochondrion)
   Genes: (DLD and PDHX) and (PDHA2 and PDHB) and (DLAT) or (DLD and PDHX) and (PDHA1 and PDHB) and (DLAT)
   Evidence: PMID 12372595, 16436377
   Note: 12372595 - expression; 16436377 - biochemical, tissue-specific

20. Phosphoenolpyruvate Carboxykinase (GTP), EC 4.1.1.32
   GTP + Oxaloacetate => CO2 + GDP + Phosphoenolpyruvate  (mitochondrion)
   Genes: PCK2 or PCK1
   Evidence: PMID 8645161

21. (S)-Lactate:NAD+ Oxidoreductase, EC 1.1.1.27
   NAD+ + (S)-Lactate <=> H+ + NADH + Pyruvate  (peroxisome)
   Genes: LDHB or LDHA or LDHC
   Evidence: PMID 12042361, 17045662, 7449128, 9927705

22. Sn-Glycerol-3-Phosphate:NAD+ 2-Oxidoreductase, EC 1.1.1.8
   NAD+ + Glycerol 3-Phosphate <=> H+ + NADH + Dihydroxyacetone Phosphate  (peroxisome)
   Genes: GPD1
   Evidence: PMID 17045662, 7772607

23. Hexokinase, EC 2.7.1.1
   Iinosine-5'-Triphosphate + D-Glucose => H+ + Inosine-5'-Diphosphate + D-Glucose 6-Phosphate  (cytosol)
   Genes: GCK or HK1 or HK2 or HK3
   Evidence: PMID 16906315, 7061426, 7150652, 8717435

24. Glucose-6-Phosphate Isomerase, EC 5.3.1.9
   D-Glucose 6-Phosphate <=> D-Fructose 6-Phosphate  (cytosol)
   Genes: GPI
   Evidence: PMID 19064002, 2241164, 8530082

25. Phosphofructokinase, EC 2.7.1.11
   ATP + D-Fructose 6-Phosphate => H+ + ADP + D-Fructose 1,6-Bisphosphate  (cytosol)
   Genes: PFKP or PFKL or (PFKP and PFKL) or (PFKP and PFKM) or PFKM or (PFKP and PFKL) or PFKL or (PFKL and PFKM) or (PFKM and PFKL)

26. Fructose-Bisphosphatase, EC 3.1.3.11
   H2O + D-Fructose 1,6-Bisphosphate => Orthophosphate + D-Fructose 6-Phosphate  (cytosol)
   Genes: FBP1 or FBP2
   Evidence: PMID 9678974

27. Beta-D-Glucose 6-Phosphate Ketol-Isomerase, EC 5.3.1.9
   Beta-D-Glucose-6-Phosphate <=> D-Fructose 6-Phosphate  (cytosol)
   Genes: GPI

28. Phosphoglucomutase, EC 5.4.2.2
   D-Glucose 1-Phosphate <=> D-Glucose 6-Phosphate  (cytosol)
   Genes: PGM1 or PGM2
   Evidence: PMID 4829444

29. Alpha-D-Glucose 6-Phosphate Ketol-Isomerase, EC 5.3.1.9
   Beta-D-Glucose-6-Phosphate <=> D-Glucose 6-Phosphate  (cytosol)
   Genes: GPI

30. Enolase, EC 4.2.1.11
   2-Phospho-D-Glycerate <=> H2O + Phosphoenolpyruvate  (cytosol)
   Genes: ENO1 or ENO3 or ENO3 or ENO2
   Evidence: PMID 5939, 6626557

31. GTP:Pyruvate O2-Phosphotransferase, EC 2.7.1.40
   H+ + Phosphoenolpyruvate + GDP => Pyruvate + GTP  (cytosol)
   Genes: PKLR
   Evidence: PMID 1009117, 7154942

32. Phosphoenolpyruvate Carboxykinase (GTP), EC 4.1.1.32
   Oxaloacetate + GTP => CO2 + Phosphoenolpyruvate + GDP  (cytosol)
   Genes: PCK1
   Evidence: PMID 17211624, 17888579, 17888580, 8325643
   Note: 17888579 - kinetic characterization of human cytosolic form; 8325643 - homology to rat; 17211624 - immunohistochemistry for expression

33. CTP:Pyruvate O2-Phosphotransferase, EC 2.7.1.40
   H+ + Phosphoenolpyruvate + Cytidine-5'-DIphosphate => Pyruvate + Cytidine-5'-Triphosphate  (cytosol)
   Genes: PKLR
   Evidence: PMID 1009117, 7154942

34. L-Lactate Dehydrogenase, EC 1.1.1.27
   NAD+ + (S)-Lactate <=> H+ + Pyruvate + NADH  (cytosol)
   Genes: (LDHB and LDHA) or LDHAL6A or LDHC or LDHA or LDHC or UEVLD or LDHB or LDHAL6B
   Evidence: PMID 11377399, 15240094, 2440048
   Note: Also see LDL_D

35. UTP:Pyruvate O2-Phosphotransferase, EC 2.7.1.40
   H+ + Uridine Diphosphate + Phosphoenolpyruvate => Pyruvate + Uridine-5'-TrIphosphate  (cytosol)
   Genes: PKLR
   Evidence: PMID 1009117, 7154942

36. DATP:Pyruvate O2-Phosphotransferase, EC 2.7.1.40
   H+ + Phosphoenolpyruvate + Deoxyadenosine Diphosphate => Pyruvate + Deoxyadenosine Triphosphate  (cytosol)
   Genes: PKLR
   Evidence: PMID 1009117, 7154942

37. Hexokinase, EC 2.7.1.1
   Deoxyadenosine Triphosphate + D-Glucose => H+ + Deoxyadenosine Diphosphate + D-Glucose 6-Phosphate  (cytosol)
   Genes: GCK or HK1 or HK2 or HK3
   Evidence: PMID 16906315, 7061426, 7150652, 8717435

38. DATP:Pyruvate O2-Phosphotransferase, EC 2.7.1.40
   H+ + Phosphoenolpyruvate + Deoxyguanosine-5'-Diphosphate => Pyruvate + Deoxyguanosine-5'-Triphosphate  (cytosol)
   Genes: PKLR
   Evidence: PMID 1009117, 7154942

39. Pyruvate Kinase, EC 2.7.1.40
   H+ + ADP + Phosphoenolpyruvate => ATP + Pyruvate  (cytosol)
   Genes: PKM or PKLR or PKM or PKLR or PKM

40. Hexokinase (D-Glucose:ATP), EC 2.7.1.1, 2.7.1.2
   ATP + D-Glucose => H+ + ADP + D-Glucose 6-Phosphate  (cytosol)
   Genes: HK1 or HKDC1 or GCK or HK1 or HK2 or GCK or HK1 or GCK or HK1 or HK3 or HK1

41. Carbamoyl Phosphate Phosphotransferase, Endoplasmic Reticulum, EC 1.11.1.6
   H+ + D-Glucose + Carbamoyl Phosphate => CO2 + Ammonium + D-Glucose 6-Phosphate  (endoplasmic reticulum)
   Genes: G6PC1 or G6PC2 or G6PC3
   Evidence: PMID 11946414, 8384451
   Note: See PMID: 11946414 NCD

42. Glucose-6-Phosphate Phosphatase, Edoplasmic Reticular, EC 3.1.3.9
   H2O + D-Glucose 6-Phosphate => D-Glucose + Orthophosphate  (endoplasmic reticulum)
   Genes: G6PC2 or G6PC1 or G6PC3
   Evidence: PMID 10078553, 11297555, 12370122, 12965222, 13129915, 15044018, 8211187, 8407995, 9497333